Pathway: Folate transport and metabolism - Neisseria meningitidis M01-240149 (serogroup B)
KEGG pathway nmm04981
Organism: Neisseria meningitidis M01-240149 (serogroup B) (Prokaryotes > Bacteria > Betaproteobacteria > Neisseria)
Projected from a reference pathway through KEGG orthologs, so not all of it need apply to this organism.
Class: Organismal Systems > Digestive system

Genes
* NMBM01240149_2002: 5-formyltetrahydrofolate cyclo-ligase [K01934; EC 6.3.3.2]
* NMBM01240149_1775: dihydrofolate reductase [K00287; EC 1.5.1.3]
* NMBM01240149_1059: serine hydroxymethyltransferase [K00600; EC 2.1.2.1]
* thyA (NMBM01240149_0478): thymidylate synthase [K00560; EC 2.1.1.45]
